KBase model GCF_000196815.1: genome-scale metabolic model of Nitrospira defluvii

The model has 972 reactions, 973 metabolites and 646 genes. Metabolites by compartment: cytosol 920, extracellular space 53.
The model file names no subsystems; reactions are grouped by the subsystem or pathway that their identifiers have in BiGG, VMH, KEGG or MetaCyc, so a group may be only a fragment of its pathway.

Subsystems (reactions, genes):
- Reactions with no subsystem: 209, 189
- Exchange and demand reactions: 56, 0
- Glycerophospholipid metabolism: 48, 11
- Purine metabolism: 41, 34
- Transport: 38, 16
- Porphyrin and chlorophyll metabolism: 35, 22
- Fatty acid biosynthesis: 29, 28
- Pyrimidine metabolism: 26, 18
- Arginine and proline metabolism: 20, 16
- Glycolysis / Gluconeogenesis: 19, 26
- Phenylalanine, tyrosine and tryptophan biosynthesis: 19, 19
- Glycine, serine and threonine metabolism: 19, 22
- Valine, leucine and isoleucine degradation: 18, 10
- Lipopolysaccharide biosynthesis: 18, 10
- Alanine, aspartate and glutamate metabolism: 14, 22
- Pentose phosphate pathway: 14, 14
- Folate biosynthesis: 13, 7
- Inorganic Ion Transport and Metabolism: 12, 16
- Terpenoid backbone biosynthesis: 12, 7
- Ubiquinone and other terpenoid-quinone biosynthesis: 12, 6
- Pantothenate and CoA biosynthesis: 11, 8
- Histidine metabolism: 11, 10
- Fatty acid elongation: 11, 3
- Cysteine and methionine metabolism: 10, 11
- Nicotinate and nicotinamide metabolism: 10, 10
- Starch and sucrose metabolism: 10, 5
- Amino sugar and nucleotide sugar metabolism: 10, 13
- Lipopolysaccharide Biosynthesis / Recycling: 10, 0
- Riboflavin metabolism: 9, 4
- Oxidative Phosphorylation: 8, 23
- Citrate cycle (TCA cycle): 8, 7
- Transport, Inner Membrane: 8, 11
- Valine, leucine and isoleucine biosynthesis: 8, 6
- Peptidoglycan biosynthesis: 7, 4
- One carbon pool by folate: 7, 4
- Lysine biosynthesis: 7, 4
- Propanoate metabolism: 7, 6
- Streptomycin biosynthesis: 6, 11
- Nitrogen metabolism: 6, 8
- Pyruvate metabolism: 6, 9
- Cofactor and Prosthetic Group Biosynthesis: 5, 6
- Fructose and mannose metabolism: 5, 5
- Vitamin B6 metabolism: 5, 5
- Thiamine metabolism: 5, 3
- Fatty Acid Degradation: 4, 4
- Glyoxylate and dicarboxylate metabolism: 4, 4
- beta-Alanine metabolism: 4, 4
- Carotenoid biosynthesis: 3, 2
- Methane metabolism: 3, 5
- Carbon fixation in photosynthetic organisms: 3, 3
- Sulfur metabolism: 3, 2
- D-Alanine metabolism: 3, 2
- Galactose metabolism: 3, 7
- Lysine degradation: 3, 3
- Alternate Carbon Metabolism: 3, 2
- Glutathione metabolism: 3, 6
- Biotin metabolism: 3, 3
- Tryptophan metabolism: 3, 3
- Benzoate degradation: 2, 2
- Cysteine Metabolism: 2, 4
- Phenylalanine metabolism: 2, 2
- Inositol phosphate metabolism: 2, 1
- Aminobenzoate degradation: 2, 2
- superpathway of chorismate metabolism: 2, 1
- Citric Acid Cycle: 2, 3
- Lipid A-core biosynthesis (E. coli K-12): 2, 1
- Lipids: 2, 1
- D-Glutamine and D-glutamate metabolism: 2, 2
- adenosylcobalamin biosynthesis II (aerobic): 2, 2
- aerobic respiration I (cytochrome c): 2, 6
- long-chain fatty acid activation: 2, 10
- Glycerolipid metabolism: 2, 3
- superpathway of (Kdo)2-lipid A biosynthesis: 1, 1
- (aminomethyl)phosphonate degradation: 1, 1
- Taurine and hypotaurine metabolism: 1, 1
- Transport, Vacuolar: 1, 0
- Purine and Pyrimidine Biosynthesis: 1, 1
- catechol degradation to beta-ketoadipate: 1, 2
- superpathway of phospholipid biosynthesis I (bacteria): 1, 2
- Peptidoglycan Metabolism: 1, 1
- Lipoic acid metabolism: 1, 2
- Oxidoreduction of electron transfer metabolites: 1, 26
- rubber biosynthesis: 1, 1
- heterolactic fermentation: 1, 1
- ATP biosynthesis: 1, 6
- Butanoate metabolism: 1, 10
- acetoin degradation: 1, 3
- enterobacterial common antigen biosynthesis: 1, 2
- pyruvate fermentation to hexanol (engineered): 1, 1
- Phosphonate and phosphinate metabolism: 1, 1
- Synthesis and degradation of ketone bodies: 1, 1
- Carbon fixation pathways in prokaryotes: 1, 3
- Styrene degradation: 1, 1
- trehalose biosynthesis I: 1, 2
- Nucleotide Metabolism: 1, 1
- superpathway of histidine, purine, and pyrimidine biosynthesis: 1, 1
- Transport, Outer Membrane Porin: 1, 3
- Respiration: 1, 1
- sedoheptulose bisphosphate bypass: 1, 2
- pyruvate fermentation to ethanol II: 1, 1
- pentose phosphate pathway (oxidative branch) I: 1, 2
- Fatty acid activation: 1, 10
- Transport, extracellular: 1, 0
- Toluene degradation: 1, 0
- Valine, leucine, and isoleucine metabolism: 1, 0
- Teichoic acid biosynthesis: 1, 0
- 1,3-propanediol biosynthesis (engineered): 1, 0
- L-lysine biosynthesis I: 1, 0
- Fatty acid synthesis: 1, 0

Biomass reaction GramNegativeBiomass auto biomass: 35.5403 H2O + 40.1102 ATP + 0.00309647 NAD + 0.00309647 NADP + 0.00309647 CoA + 0.00309647 FAD + 0.00309647 Pyridoxal phosphate + 0.00309647 S-Adenosyl-L-methionine + 0.219088 L-Glutamate + 0.00309647 Heme + 0.00309647 Mn2+ + 0.50987 Glycine + 0.00309647 Zn2+ + 0.427934 L-Alanine + 0.135407 GTP + 0.285438 L-Lysine + 0.200831 L-Aspartate + 0.00309647 GSH + 0.00309647 Sulfate + 0.246697 L-Arginine + 0.0841036 CTP + 0.219088 L-Glutamine + 0.179456 L-Serine + 0.00309647 TPP + 0.00309647 Cu2+ + 0.127801 L-Methionine + 0.0908319 UTP + 0.00309647 Ca2+ + 0.0472019 L-Tryptophan + 0.154519 L-Phenylalanine + 0.120677 L-Tyrosine + 0.0761465 L-Cysteine + 0.00309647 Tetrahydrofolate + 0.00309647 Cl- + 0.375389 L-Leucine + 0.0131357 dATP + 0.00309647 Putrescine + 0.0792636 L-Histidine + 0.184355 L-Proline + 0.200831 L-Asparagine + 0.00309647 Co2+ + 0.352233 L-Valine + 0.211073 L-Threonine + 0.00309647 Calomide + 0.00309647 10-Formyltetrahydrofolate + 0.00309647 K+ + 0.00309647 Riboflavin + 0.0189026 dGTP + 0.00309647 Mg + 0.00309647 Spermidine + 0.241799 L-Isoleucine + 0.00309647 5-Methyltetrahydrofolate + 0.0189026 dCTP + 0.0131357 TTP + 0.00309647 Siroheme + 0.0250106 Bactoprenyl diphosphate + 0.00309647 Fe2+ + 0.00309647 fe3 + 0.00309647 ACP + 0.00309647 2-Demethylmenaquinone 8 + 0.0250106 core oligosaccharide lipid A + 0.00309647 Menaquinone 8 + 0.010648 phosphatidylethanolamine dioctadecanoyl + 0.010648 Phosphatidylglycerol dioctadecanoyl + 0.00309647 Ubiquinone-8 + 0.0250106 Peptidoglycan polymer (n subunits) + 0.010648 Diisoheptadecanoylphosphatidylethanolamine + 0.010648 Dianteisoheptadecanoylphosphatidylethanolamine + 0.010648 Diisoheptadecanoylphosphatidylglycerol + 0.010648 Dianteisoheptadecanoylphosphatidylglycerol + 0.010648 Stearoylcardiolipin (B. subtilis) + 0.010648 Isoheptadecanoylcardiolipin (B. subtilis) + 0.010648 Anteisoheptadecanoylcardiolipin (B. subtilis) + Protein biosynthesis + DNA replication + RNA transcription => 40 ADP + 39.9969 Phosphate + 0.484595 PPi + 40 H+ + 0.00309647 Dimethylbenzimidazole + 0.00309647 Cobinamide + Biomass + 0.00309647 apo-ACP + 0.0250106 Peptidoglycan polymer (n-1 subunits)